892 (emmaatlls/git_repository_emma): Nucleotides and nucleic acids
Organism: an organism or community that the file does not name
6 reactions and 5 genes.
The model file names no subsystems; reactions are grouped by the subsystem or pathway that their identifiers have in BiGG, VMH, KEGG or MetaCyc, so a group may be only a fragment of its pathway.

reaction | equation | compartment | EC | gene rule | PMID
3NUCLE1: 3  nucleotidase  3  AMP | 3 AMP + H2O <=> Adenosine + Phosphate | cytosol | 3.1.3.6 | OIDAAP_01868 | -
3NUCLE2: 3  nucleotidase  3  UMP | 3 UMP + H2O <=> Phosphate + Uridine | cytosol | 3.1.3.6 | OIDAAP_01868 | -
3NUCLE3: 3  nucleotidase  3  cMP | 3 CMP + H2O <=> Cytidine + Phosphate | cytosol | 3.1.3.6 | OIDAAP_01868 | -
3NUCLE4: 3  nucleotidase  guanosine 3  phosphate | Guanosine 3 phosphate + H2O <=> Guanosine + Phosphate | cytosol | 3.1.3.6 | OIDAAP_01868 | -
PRFGS_1: Phosphoribosylformylglycinamidine synthase | ATP + N2-Formyl-N1-(5-phospho-D-ribosyl)glycinamide + L-Glutamine + H2O => ADP + 2-(Formamido)-N1-(5-phospho-D-ribosyl)acetamidine + L-Glutamate + 2 H+ + Phosphate | cytosol | 6.3.5.3 | OIDAAP_03711 and OIDAAP_04457 | -
URIC: Uricase | 2 H2O + O2 + Urate => Allantoin + CO2 + Hydrogen peroxide | cytosol | 1.7.3.3 | OIDAAP_02679 and OIDAAP_04026 | -

Genes: OIDAAP_01868, OIDAAP_03711, OIDAAP_04457, OIDAAP_02679, OIDAAP_04026